Path2Models BMID000000141617: Nitrogen metabolism
Organism: Lactobacillus rhamnosus (strain Lc 705)
8 reactions and 15 genes.
The model assigns no subsystems; reactions are grouped by the KEGG pathway of their KEGG reaction, so a group may be only a fragment of its pathway. Arrows are two-way because the pipeline did not curate directions.

1. L-Glutamate:ammonia ligase (ADP-forming), EC 6.3.1.2
   H(+) + L-glutamine zwitterion + ADP + phosphate ⇌ NH4(+) + ATP + L-glutamate  (intracellular)
   Genes: LC705_00527 or LC705_01680 or MetaCyc_GHIC_1781_MONOMER or MetaCyc_GHIC_1782_MONOMER
   KEGG R00253

2. L-Glutamate:NADP+ oxidoreductase (transaminating), EC 1.4.1.13
   H(+) + 2-oxoglutarate + L-glutamine zwitterion + NADPH ⇌ NADP(+) + 2 L-glutamate  (intracellular)
   Genes: LC705_02534 or LC705_02535 or LC705_00586 or LC705_02174 or MetaCyc_GHIC_1808_MONOMER or MetaCyc_GHIC_1809_MONOMER
   KEGG R00114

3. L-glutamate:NAD+ oxidoreductase (transaminating), EC 1.4.1.14
   H(+) + NADH(2-) + 2-oxoglutarate + L-glutamine zwitterion ⇌ NAD(+) + 2 L-glutamate  (intracellular)
   Genes: LC705_02534 or LC705_02535 or LC705_00586 or LC705_02174 or MetaCyc_GHIC_1808_MONOMER or MetaCyc_GHIC_1809_MONOMER
   KEGG R00093

4. L-Glutamate:NADP+ oxidoreductase (deaminating), EC 1.4.1.13, 1.4.1.2, 1.4.1.3, 1.4.1.4
   H2O + NADP(+) + L-glutamate ⇌ H(+) + NH4(+) + 2-oxoglutarate + NADPH  (intracellular)
   Genes: LC705_00586 or LC705_02534 or LC705_02535 or MetaCyc_GHIC_1767_MONOMER or MetaCyc_GHIC_1808_MONOMER or MetaCyc_GHIC_1809_MONOMER
   KEGG R00248

5. L-glutamate:NAD+ oxidoreductase (deaminating), EC 1.4.1.2, 1.4.1.3, 1.4.1.4
   H2O + NAD(+) + L-glutamate ⇌ H(+) + NADH(2-) + NH4(+) + 2-oxoglutarate  (intracellular)
   Genes: LC705_00586 or LC705_02534 or LC705_02535 or MetaCyc_GHIC_1767_MONOMER
   KEGG R00243

6. L-glutamate:ferredoxin oxidoreductase (transaminating), EC 1.4.7.1
   2 H(+) + 2 reduced ferredoxin + 2-oxoglutarate + L-glutamine zwitterion ⇌ 2 oxidized ferredoxin + 2 L-glutamate  (intracellular)
   Genes: MetaCyc_GHIC_1808_MONOMER or MetaCyc_GHIC_1809_MONOMER
   KEGG R00021

7. Carbon-dioxide:ammonia ligase (ADP-forming,carbamate-phosphorylating), EC 6.3.4.16
   3 H(+) + carbamoyl phosphate(2-) + 2 ADP + phosphate ⇌ CO(2) + NH4(+) + H2O + 2 ATP  (intracellular)
   Genes: MetaCyc_GHIC_1488_MONOMER or MetaCyc_GHIC_1489_MONOMER
   KEGG R00149

8. carbonate hydro-lyase (carbon-dioxide-forming), EC 1.6.5.4, 4.2.1.1
   H(+) + bicarbonate ⇌ CO(2) + H2O  (intracellular)
   Genes: LC705_00604 or MetaCyc_GHIC_1486_MONOMER
   KEGG R00132, R10092